BR_LR (itsamit/BovineGut): Glycerolipid metabolism
Organism: an organism or community that the file does not name
4 reactions and 6 genes.
The model file names no subsystems; reactions are grouped by the subsystem or pathway that their identifiers have in BiGG, VMH, KEGG or MetaCyc, so a group may be only a fragment of its pathway.

- NAD + Glycerol ⇌ NADH + H+ + D-Glyceraldehyde in the c0br. Glycerol:NAD+ oxidoreductase (EC 1.1.1.-, 1.1.1.1, 1.1.1.21), encoded by fig|6666666.1104739.peg.953.
- NAD + Glycerol ⇌ Glycerone + NADH + H+ in the c0lr. glycerol NAD plus 2 oxidoreductase (EC 1.1.1.6), encoded by fig|6666666.1104740.peg.526 or fig|6666666.1104740.peg.526.
- ATP + Glycerone ⇌ ADP + H+ + Glycerone-phosphate in the c0lr. ATP:glycerone phosphotransferase (EC 2.7.1.29), encoded by fig|6666666.1104740.peg.1673.
- NAD + Glycerol ⇌ NADH + H+ + D-Glyceraldehyde in the c0lr. Glycerol:NAD+ oxidoreductase (EC 1.1.1.-, 1.1.1.1, 1.1.1.21), encoded by fig|6666666.1104740.peg.1872 or fig|6666666.1104740.peg.721 or fig|6666666.1104740.peg.1532.

Genes: fig|6666666.1104739.peg.953, fig|6666666.1104740.peg.526, fig|6666666.1104740.peg.1872, fig|6666666.1104740.peg.721, fig|6666666.1104740.peg.1532, fig|6666666.1104740.peg.1673